Purine synthesis in Homo sapiens
Subsystem of reconB (resendislab/Modeling_Heterogeneity_Cancer_Metabolism_MICOM), a genome-scale metabolic model of Homo sapiens. It holds 9 reactions and 5 genes.

- SAICAR(4-) => fumarate(2-) + 5-amino-1-(5-phospho-D-ribosyl)imidazole-4-carboxamide(2-) in the cytoplasm. adenylosuccinate lyase (EC 4.3.2.2), encoded by ADSL [HGNC:291]. PMID 1302001, 2004782.
- 10-formyltetrahydrofolate(2-) + 5-amino-1-(5-phospho-D-ribosyl)imidazole-4-carboxamide(2-) <=> 5-formamido-1-(5-phospho-D-ribosyl)imidazole-4-carboxamide(2-) + (6S)-5,6,7,8-tetrahydrofolate(2-) in the cytoplasm. phosphoribosylaminoimidazolecarboxamide formyltransferase (EC 2.1.2.3), encoded by ATIC [HGNC:794]. PMID 11948179, 14966129, 9378707.
- H2O + IMP(2-) <=> 5-formamido-1-(5-phospho-D-ribosyl)imidazole-4-carboxamide(2-) in the cytoplasm. IMP cyclohydrolase (EC 3.5.4.10), encoded by ATIC [HGNC:794]. PMID 11948179, 14966129, 9378707.
- 10-formyltetrahydrofolate(2-) + N(1)-(5-phospho-D-ribosyl)glycinamide(1-) <=> H+ + (6S)-5,6,7,8-tetrahydrofolate(2-) + N(2)-formyl-N(1)-(5-phospho-D-ribosyl)glycinamide(2-) in the cytoplasm. phosphoribosylglycinamide formyltransferase (EC 2.1.2.2), encoded by GART [HGNC:4163]. PMID 12450384, 2183217, 9328467, 9473452.
- H2O + ATP(4-) + L-glutamine + N(2)-formyl-N(1)-(5-phospho-D-ribosyl)glycinamide(2-) => ADP(3-) + H+ + phosphate + L-glutamate(1-) + 2-formamido-N(1)-(5-O-phosphonato-D-ribosyl)acetamidine in the cytoplasm. phosphoribosylformylglycinamidine synthase (EC 6.3.5.3), encoded by PFAS [HGNC:8863].
- ATP(4-) + glycine + 5-phospho-beta-D-ribosylaminium(1-) <=> ADP(3-) + H+ + phosphate + N(1)-(5-phospho-D-ribosyl)glycinamide(1-) in the cytoplasm. phosphoribosylglycinamide synthase (EC 6.3.4.13), encoded by GART [HGNC:4163].
- ATP(4-) + 2-formamido-N(1)-(5-O-phosphonato-D-ribosyl)acetamidine <=> ADP(3-) + 2 H+ + phosphate + 5-amino-1-(5-phosphonato-D-ribosyl)imidazol-3-ium in the cytoplasm. 2-(Formamido)-N1-(5-phosphoribosyl)acetamidine cyclo-ligase (ADP-forming) Purine metabolism EC:6.3.3.1, encoded by GART [HGNC:4163]. PMID 4084560.
- H2O + 5-O-phosphonato-alpha-D-ribofuranosyl diphosphate(5-) + L-glutamine => L-glutamate(1-) + diphosphate(3-) + 5-phospho-beta-D-ribosylaminium(1-) in the cytoplasm. glutamine phosphoribosyldiphosphate amidotransferase (EC 2.4.2.14), encoded by PPAT [HGNC:9238]. PMID 8106516, 8380692, 9108165.
- adenosine + GTP(4-) => H+ + AMP(2-) + GDP(3-) in the cytoplasm. adenosine kinase, no gene assigned. PMID 16816105.